Escherichia coli serotype O:85/Salmonella enterica serotype O:17 O antigen biosynthesis in an organism or community that the file does not name
Subsystem of filtered-Reactions.tbl (DriesClose/Validation-PaRMMoSaHN), a genome-scale metabolic model of an organism or community that the file does not name. It holds 4 reactions and 2 genes.

1. UDP-N-acetyl-D-glucosamine 2-epimerase, EC 5.1.3.14
   H2O + UDP-N-acetylglucosamine → UDP + N-Acetyl-D-mannosamine  (cytosol)
   Genes: EABAIN_06810
   KEGG R00414; MetaNetX MNXR105025

2. UDP-N-acetyl-D-glucosamine 2-epimerase, EC 5.1.3.14
   UDP-N-acetylglucosamine ⇌ UDP-N-acetyl-D-mannosamine  (cytosol)
   Genes: EABAIN_06810
   MetaNetX MNXR105024

3. N-acetyl-D-mannosamine N-acetylmannosaminohydrolase, EC 5.1.3.14
   H2O + UDP-N-acetyl-D-mannosamine → UDP + N-Acetyl-D-mannosamine  (cytosol)
   Genes: EABAIN_06810
   MetaNetX MNXR107680

4. UDP-N-acetyl-D-glucosamine:undecaprenyl-phosphate N-acetyl-D-glucosamine phosphotransferase, EC 2.7.8.33
   UDP-N-acetylglucosamine + Undecaprenylphosphate ⇌ UMP + Undecaprenyl diphospho N-acetyl-glucosamine  (cytosol)
   Genes: EABAIN_09780

Genes: EABAIN_06810, EABAIN_09780